Organism: Mus musculus
Category: Metabolic

Summary:
A triglyceride (TG, triacylglycerol, TAG, or triacylglyceride) is an ester derived from glycerol and three fatty acids. Triglycerides are the main constituents of body fat in humans and other animals, as well as vegetable fat. They are also present in the blood to enable the bidirectional transference of adipose fat and blood glucose from the liver, and are a major component of human skin oils (Wikipedia). De novo biosynthesis of triglycerides is also known as the phosphatidic acid pathway, and it is mainly associated with the liver and adipose tissue. All membrane-localized enzymes are coloured dark green in the image. First, dihydroxyacetone phosphate (or glycerone phosphate) from glycolysis is used by the cytosolic enzyme glycerol-3-phosphate dehydrogenase [NAD(+)] to synthesize sn-glycerol 3-phosphate. Second, the mitochondrial outer membrane enzyme glycerol-3-phosphate acyltransferase esterifies an acyl-group to the sn-1 position of sn-glycerol 3-phosphate to form 1-acyl-sn-glycerol 3-phosphate (lysophosphatidic acid or LPA). The next three steps are localized to the endoplasmic reticulum membrane. The enzyme 1-acyl-sn-glycerol-3-phosphate acyltransferase converts LPA into phosphatidic acid (1,2-diacyl-sn-glycerol 3-phosphate) by esterifying an acyl-group to the sn-2 position of the glycerol backbone. Next, magnesium-dependent phosphatidate phosphatase catalyzes the conversion of phosphatidic acid into diacylglycerol. Last, the enzyme diacylglycerol O-acyltransferase synthesizes triacylglycerol from diacylglycerol and a fatty acyl-CoA.

Steps:
1. NADH + Dihydroxyacetone phosphate + Hydrogen Ion => NAD + Glycerol 3-phosphate; catalysed by Glycerol-3-phosphate dehydrogenase [NAD(+)], cytoplasmic (Gpd1)
2. Tetradecanoyl-CoA + Glycerol 3-phosphate => Coenzyme A + LPA(14:0/0:0); catalysed by Glycerol-3-phosphate acyltransferase 1, mitochondrial (Gpam)
3. Transport: LPA(14:0/0:0) [Mitochondrial Outer Membrane] => LPA(14:0/0:0) [Endoplasmic Reticulum Membrane]
4. Linoleoyl-CoA + LPA(14:0/0:0) => Coenzyme A + PA(14:0/18:2(9Z,12Z)); catalysed by 1-acyl-sn-glycerol-3-phosphate acyltransferase beta (Agpat2)
5. Water + PA(14:0/18:2(9Z,12Z)) => DG(14:0/18:2(9Z,12Z)/0:0) + Phosphate; catalysed by Phosphatidate phosphatase LPIN1 (Lpin1)
6. DG(14:0/18:2(9Z,12Z)/0:0) + Dihomo-gamma-Linolenoyl-CoA => Coenzyme A + TG(14:0/18:2(9Z,12Z)/20:3(8Z,11Z,14Z)); catalysed by Diacylglycerol O-acyltransferase 1 (Dgat1)

Linked pathways:
Glycolysis via Dihydroxyacetone phosphate

Proteins:
Diacylglycerol O-acyltransferase 1 (Dgat1, Q9Z2A7); Glycerol-3-phosphate acyltransferase 1, mitochondrial (Gpam, Q61586); Phosphatidate phosphatase LPIN1 (Lpin1, Q91ZP3); 1-acyl-sn-glycerol-3-phosphate acyltransferase beta (Agpat2, Q8K3K7); Glycerol-3-phosphate dehydrogenase [NAD(+)], cytoplasmic (Gpd1, P13707)

Metabolites:
Coenzyme A; DG(14:0/18:2(9Z,12Z)/0:0); Dihomo-gamma-Linolenoyl-CoA; Dihydroxyacetone phosphate; Glycerol 3-phosphate; Hydrogen Ion; LPA(14:0/0:0); Linoleoyl-CoA; NAD; NADH; PA(14:0/18:2(9Z,12Z)); Phosphate; TG(14:0/18:2(9Z,12Z)/20:3(8Z,11Z,14Z)); Tetradecanoyl-CoA; Water

Pathway: De Novo Triacylglycerol Biosynthesis TG(14:0/18:2(9Z,12Z)/20:3(8Z,11Z,14Z)) (SMP0064113, PW065123)